One subsystem of AGORA 1.03 Clostridium hiranonis TO-931 DSM 13275, a genome-scale metabolic model of Clostridium hiranonis TO-931 DSM 13275: 19 reactions and 11 genes.

1. alkaline phosphatase (Dihydroneopterin), EC 3.1.3.1
   7,8-dihydroneopterin 3-triphosphate(4-) + 3 H2O -> Dihydroneopterin + 2 H+ + 3 phosphate  (cytosol)
   Genes: 500633.7.peg.83

2. dihydroneopterin aldolase
   Dihydroneopterin -> 2-Amino-4-hydroxy-6-hydroxymethyl-7,8-dihydropteridine + glycolaldehyde  (cytosol)
   Genes: 500633.7.peg.412

3. dihydropteroate synthase
   2-Amino-4-hydroxy-6-hydroxymethyl-7,8-dihydropteridine + 4-Aminobenzoate -> Dihydropteroate + H2O  (cytosol)
   Genes: 500633.7.peg.411

4. dihydrofolate synthase, EC 6.3.2.12, 6.3.2.17
   ATP + Dihydropteroate + L-glutamate(1-) -> ADP + 7,8-Dihydrofolate + H+ + phosphate  (cytosol)
   Genes: 500633.7.peg.1338

5. Meso-diaminopimelate D-dehydrogenase
   meso-2,6-Diaminoheptanedioate + H2O + NADP+ <-> H+ + L-2-Amino-6-oxopimelate + NADPH + Ammonium  (cytosol)
   Genes: 500633.7.peg.274

6. dihydropteroate synthase, EC 2.5.1.15
   2-Amino-4-hydroxy-6-hydroxymethyl-7,8-dihydropteridine diphosphate + 4-Aminobenzoate -> Dihydropteroate + Diphosphate  (cytosol)
   Genes: 500633.7.peg.411

7. Formiminotetrahydrofolate Cyclodeaminase (Ec 4.3.1.4)
   5-Formiminotetrahydrofolate + 2 H+ <-> 5,10-Methenyltetrahydrofolate + Ammonium  (cytosol)
   Genes: 500633.7.peg.1676

8. Methenyltetrahydrofolate Cyclohydrolase, EC 1.5.1.15, 3.5.4.9
   H2O + 5,10-Methenyltetrahydrofolate <-> 10-Formyltetrahydrofolate + H+  (cytosol)
   Genes: 500633.7.peg.1657 or 500633.7.peg.1677

9. Folylpolyglutamate Synthetase (10Fthf)
   10-Formyltetrahydrofolate + ATP + 4 L-glutamate(1-) -> 10-formyltetrahydrofolate-[Glu](5) + ADP + 3 H2O + H+ + phosphate  (cytosol)
   Genes: 500633.7.peg.1338

10. Methylenetetrahydrofolate Dehydrogenase (NADP), EC 1.5.1.5
   5,10-Methylenetetrahydrofolate + NADP+ <-> 5,10-Methenyltetrahydrofolate + NADPH  (cytosol)
   Genes: 500633.7.peg.1677

11. TetrahydrofolateL-glutamate gamma-ligase (ADP-forming), EC 6.3.2.17
   ATP + L-glutamate(1-) + 5,6,7,8-Tetrahydrofolate -> ADP + H+ + phosphate + Tetrahydrofolyl-[Glu](2)  (cytosol)
   Genes: 500633.7.peg.1338

12. 5-Formethyltetrahydrofolate Cyclo-Ligase, EC 6.3.3.2
   5-formyltetrahydrofolate(2-) + ATP -> ADP + 5,10-Methenyltetrahydrofolate + phosphate  (cytosol)
   Genes: 500633.7.peg.2022

13. methylenetetrahydrofolate reductase NADPH2
   5-Methyltetrahydrofolate + NADP+ <-> 2 H+ + 5,10-Methylenetetrahydrofolate + NADPH  (cytosol)
   Genes: 500633.7.peg.1679

14. 5-Methyltetrahydrofolate:NAD+ Oxidoreductase / Ec:1.5.1.20
   5-Methyltetrahydrofolate + NAD+ <-> 2 H+ + 5,10-Methylenetetrahydrofolate + NADH  (cytosol)
   Genes: 500633.7.peg.1679

15. GTP 7, 8-8, 9-Dihydrolase, EC 3.5.4.16
   GTP + H2O -> Formamidopyrimidine nucleoside triphosphate  (cytosol)
   Genes: 500633.7.peg.410

16. Formamidopyrimidine Nucleoside Triphosphate 7, 8-8, 9-Dihydrolase, EC 3.5.4.16
   Formamidopyrimidine nucleoside triphosphate + H2O -> 2,5-Diaminopyrimidine nucleoside triphosphate + Formate + H+  (cytosol)
   Genes: 500633.7.peg.410

17. GTP 7, 8-8, 9-Dihydrolase, EC 3.5.4.16
   2,5-Diaminopyrimidine nucleoside triphosphate -> 2,5-Diamino-6-(5-triphosphoryl-3,4-trihydroxy-2-oxopentyl)- amino-4-oxopyrimidine  (cytosol)
   Genes: 500633.7.peg.410

18. Formate-Tetrahydrofolate Ligase
   ATP + Formate + 5,6,7,8-Tetrahydrofolate -> 10-Formyltetrahydrofolate + ADP + phosphate  (cytosol)
   Genes: 500633.7.peg.1657

19. 2-Amino-4-Hydroxy-6- (Erythro-1, 2, 3-Trihydroxypropyl) Dihydropteridine Triphosphate 7, 8-8, 9-Dihydrolase, EC 3.5.4.16
   7,8-dihydroneopterin 3-triphosphate(4-) + H2O -> 2,5-Diamino-6-(5-triphosphoryl-3,4-trihydroxy-2-oxopentyl)- amino-4-oxopyrimidine  (cytosol)
   Genes: 500633.7.peg.410

Genes: 500633.7.peg.83, 500633.7.peg.274, 500633.7.peg.1338, 500633.7.peg.412, 500633.7.peg.411, 500633.7.peg.1676, 500633.7.peg.2022, 500633.7.peg.1657, 500633.7.peg.1679, 500633.7.peg.1677, 500633.7.peg.410

Subsystem: Folate metabolism